Starch and sucrose metabolism in Vagococcus fluvialis bH819
Subsystem of EMBL GEMs Vagococcus fluvialis bH819, a genome-scale metabolic model of Vagococcus fluvialis bH819. It holds 6 reactions and 6 genes.
The model file names no subsystems; reactions are grouped by the subsystem or pathway that their identifiers have in BiGG, VMH, KEGG or MetaCyc, so a group may be only a fragment of its pathway.

1. Beta-glucosidase, EC 3.2.1.74
   H2O + Cellobiose -> 2 D-Glucose  (cytosol)
   Genes: WP_086952186.1

2. Beta-glucoside kinase
   ATP + H2O + Cellobiose -> ADP + D-Glucose 6-phosphate + D-Glucose + H+  (cytosol)
   Genes: WP_086950596.1

3. Beta-fructofuranosidase
   H2O + Alpha,alpha'-Trehalose 6-phosphate -> D-Fructose + D-Glucose 6-phosphate  (cytosol)
   Genes: WP_086952863.1

4. Maltose 6  phosphate glucosidase, EC 3.2.1.122
   H2O + Maltose 6'-phosphate -> D-Glucose 6-phosphate + D-Glucose  (cytosol)
   Genes: WP_086952863.1

5. Alpha glucosidase, EC 3.2.1.20
   H2O + Maltose -> 2 D-Glucose  (cytosol)
   Genes: WP_086950243.1 or WP_086952432.1

6. Maltose phosphorylase, EC 2.4.1.8
   Maltose + Phosphate -> D-Glucose + Beta D Glucose 1 phosphate  (cytosol)
   Genes: WP_086950119.1

Genes: WP_086952186.1, WP_086950596.1, WP_086952863.1, WP_086950243.1, WP_086952432.1, WP_086950119.1